Rectum.out.p_ctg.gfa.seq.fa.len.circular.fa.122 (ParkinsonLab/ChickenGIT_modeling): L-valine degradation I
Organism: an organism or community that the file does not name
3 reactions and 1 gene.

1. 2-Methyl-3-oxopropanoate:NAD+ oxidoreductase (CoA-propanoylating) (rxn00671_c0), EC 1.2.1.27
   NAD + CoA + 3-Oxo-2-methylpropanoate => NADH + CO2 + Propionyl-CoA  (cytosol)
   Genes: Rectum_out_p_ctg_gfa_seq_fa_len_circular_1019354_1017900

2. 3-Oxopropanoate:NAD+ oxidoreductase (decarboxylating, CoA-acetylating) (rxn02424_c0), EC 1.2.1.27
   H2O + NAD + CoA + 3-Oxo-2-methylpropanoate => H+ + NADH + H2CO3 + Propionyl-CoA  (cytosol)
   Genes: Rectum_out_p_ctg_gfa_seq_fa_len_circular_1019354_1017900

3. (S)-Methylmalonate semialdehyde:NAD+ oxidoreductase (CoA-propanoylating) (rxn15094_c0), EC 1.2.1.27
   NAD + CoA + (2S)-2-methyl-3-oxopropanoate => NADH + CO2 + Propionyl-CoA  (cytosol)
   Genes: Rectum_out_p_ctg_gfa_seq_fa_len_circular_1019354_1017900